One subsystem of Stanieria-Cyanosphaera (paromita98/RECONSTRUCTION-OF-GENOME-SCALE-METABOLIC-MODEL), a genome-scale metabolic model of Stanieria cyanosphaera: 12 reactions and 4 genes.

reaction | equation | compartment | EC | gene rule | PMID
sucrose glucohydrolase | H2O + Sucrose => D-Glucose + D-Fructose | cytosol | 3.2.1.26, 3.2.1.48 | NC_019748_1_1947814_1949181 or NC_019748_1_4935600_4934311 or NC_019748_1_763056_764345 | -
ATP:D-glucose 6-phosphotransferase | D-Glucose + ATP => H+ + ADP + D-glucose-6-phosphate | cytosol | 2.7.1.1, 2.7.1.2 | - | -
D-glucose-6-phosphate aldose-ketose-isomerase | D-glucose-6-phosphate <=> D-fructose-6-phosphate | cytosol | 5.3.1.9 | NC_019748_1_2183164_2184684 | -
beta-D-Glucose 6-phosphate ketol-isomerase | beta-D-Glucose 6-phosphate <=> D-fructose-6-phosphate | cytosol | 5.3.1.9 | NC_019748_1_2183164_2184684 | -
alpha-D-Glucose 6-phosphate ketol-isomerase | D-glucose-6-phosphate <=> beta-D-Glucose 6-phosphate | cytosol | 5.3.1.9 | NC_019748_1_2183164_2184684 | -
ATP:D-fructose 6-phosphotransferase | ATP + D-Fructose => H+ + ADP + D-fructose-6-phosphate | cytosol | 2.7.1.4 | - | -
ATP:D-fructose 6-phosphotransferase | ATP + D-Fructose => H+ + ADP + 6-O-phosphonato-beta-D-fructofuranose | cytosol | 2.7.1.4 | - | -
alpha-D-Glucose 6-phosphate ketol-isomerase | 6-O-phosphonato-alpha-D-glucopyranose <=> 6-O-phosphonato-beta-D-fructofuranose | cytosol | 5.3.1.9 | NC_019748_1_2183164_2184684 | -
ATP:beta-D-glucose 6-phosphotransferase | ATP + beta-D-Glucose => H+ + ADP + beta-D-Glucose 6-phosphate | cytosol | 2.7.1.1, 2.7.1.2 | - | -
sucrose alpha-glucohydrolase | H2O + Sucrose => ALPHA-D-GLUCOSE + FRUCTOSE | cytosol | 3.2.1.26, 3.2.1.48 | NC_019748_1_4935600_4934311 or NC_019748_1_763056_764345 | -
ATP:alpha-D-glucose 6-phosphotransferase | ATP + ALPHA-D-GLUCOSE => H+ + ADP + 6-O-phosphonato-alpha-D-glucopyranose | cytosol | 2.7.1.1, 2.7.1.2 | - | -
ATP:D-fructose 6-phosphotransferase | ATP + FRUCTOSE => H+ + ADP + 6-O-phosphonato-beta-D-fructofuranose | cytosol | 2.7.1.4 | - | -

Subsystem: sucrose degradation III (sucrose invertase)